Arginine biosynthesis - Burkholderia gladioli BSR3
KEGG pathway bgd00220
Organism: Burkholderia gladioli BSR3 (Prokaryotes > Bacteria > Betaproteobacteria > Burkholderia)
The steps and any description are KEGG's general ones. This genome's genes are matched to them by orthology.
Only part of this genome's gene assignments is listed here.
Class: Metabolism > Amino acid metabolism

Arginine biosynthesis, glutamate => acetylcitrulline => arginine (module M00845, partly present):
(1) L-Glutamate => N-Acetyl-L-glutamate. Reaction R00259.
(2) N-Acetyl-L-glutamate => N-Acetyl-L-glutamate 5-phosphate. Reaction R02649.
(3) N-Acetyl-L-glutamate 5-phosphate => N-Acetyl-L-glutamate 5-semialdehyde. Reaction R03443.
(4) N-Acetyl-L-glutamate 5-semialdehyde => N-Acetylornithine. N-Acetylornithine + 2-Oxoglutarate <=> N-Acetyl-L-glutamate 5-semialdehyde + L-Glutamate (R02283, EC 2.6.1.11). Catalysed by acetylornithine/N-succinyldiaminopimelate aminotransferase: bgla_1g31960.
(5) N-Acetylornithine + Carbamoyl phosphate => N-Acetyl-L-citrulline. Reaction R07245.
(6) N-Acetyl-L-citrulline => L-Citrulline. N-Acetyl-L-citrulline + H2O <=> Acetate + L-Citrulline (R09107, EC 3.5.1.16). Catalysed by acetylornithine deacetylase: bgla_1g24160, bgla_2g25420.
(7) L-Citrulline + L-Aspartate => N-(L-Arginino)succinate. ATP + L-Citrulline + L-Aspartate <=> AMP + Diphosphate + N-(L-Arginino)succinate (R01954, EC 6.3.4.5). Catalysed by argininosuccinate synthase: bgla_1g16400, bgla_1g36990.
(8) N-(L-Arginino)succinate => L-Arginine + Fumarate. N-(L-Arginino)succinate <=> Fumarate + L-Arginine (R01086, EC 4.3.2.1). Catalysed by argininosuccinate lyase: bgla_1g16410, bgla_1g16460, bgla_1g31200.

Ornithine-ammonia cycle (module M00978, partly present):
(1) Ammonia => L-Glutamine. ATP + L-Glutamate + Ammonia <=> ADP + Orthophosphate + L-Glutamine (R00253, EC 6.3.1.2). Catalysed by glutamine synthetase: bgla_1g28260, bgla_1g28370.
(2) L-Glutamine => Carbamoyl phosphate. 2 ATP + L-Glutamine + HCO3- + H2O <=> 2 ADP + Orthophosphate + L-Glutamate + Carbamoyl phosphate (R00575, EC 6.3.5.5). Catalysed by carbamoyl-phosphate synthase large subunit: bgla_1g13380; carbamoyl-phosphate synthase small subunit: bgla_1g13360.
(3) Carbamoyl phosphate => L-Citrulline. Reaction R01398.
(4) L-Citrulline => N-(L-Arginino)succinate. Reaction R01954 (bgla_1g16400, bgla_1g36990), as in step 7 of module M00845.
(5) N-(L-Arginino)succinate => L-Arginine. Reaction R01086 (bgla_1g16410, bgla_1g16460, bgla_1g31200), as in step 8 of module M00845.
(6) L-Arginine => CO2 + Ammonia. Reaction R13308.

Further reactions:
- N-Acetylornithine => L-Ornithine. N-Acetylornithine + H2O <=> Acetate + L-Ornithine (R00669, EC 3.5.1.16). Catalysed by acetylornithine deacetylase: bgla_1g24160, bgla_2g25420.
- L-Glutamate <=> Ammonia. L-Glutamate + NAD+ + H2O <=> 2-Oxoglutarate + Ammonia + NADH + H+ (R00243, EC 1.4.1.3). Catalysed by glutamate dehydrogenase (NAD(P)+): bgla_1g05960.
- L-Glutamate <=> Ammonia. L-Glutamate + NADP+ + H2O <=> 2-Oxoglutarate + Ammonia + NADPH + H+ (R00248, EC 1.4.1.3). Catalysed by glutamate dehydrogenase (NAD(P)+): bgla_1g05960.
- L-Glutamine => Ammonia. L-Glutamine + H2O <=> L-Glutamate + Ammonia (R00256, EC 3.5.1.2, 3.5.1.38, 6.3.5.5). Catalysed by glutaminase: bgla_2g23590; carbamoyl-phosphate synthase large subunit: bgla_1g13380; carbamoyl-phosphate synthase small subunit: bgla_1g13360; glutamin-(asparagin-)ase: bgla_1g07120.
- Urea-1-carboxylate => CO2. Urea-1-carboxylate + H2O <=> 2 CO2 + 2 Ammonia (R00005, EC 3.5.1.54). Catalysed by allophanate hydrolase: bgla_1g26600.
- Urea => Ammonia + HCO3-. Urea + 2 H2O <=> HCO3- + 2 Ammonia (R13420, EC 3.5.1.5). Catalysed by urease subunit gamma: bgla_1g08170.
- 2-Oxoglutarate => L-Glutamate. L-Alanine + 2-Oxoglutarate <=> Pyruvate + L-Glutamate (R00258, EC 2.6.1.2). Catalysed by alanine-synthesizing transaminase: bgla_1g23240.

Modules complete in this genome:
- Ornithine biosynthesis, glutamate => ornithine (M00028)
